Lipids in Fusobacterium nucleatum subsp animalis 7 1
Subsystem of EMBL GEMs Fusobacterium nucleatum subsp animalis 7 1, a genome-scale metabolic model of Fusobacterium nucleatum subsp animalis 7 1. It holds 5 reactions and 4 genes.
The model file names no subsystems; reactions are grouped by the subsystem or pathway that their identifiers have in BiGG, VMH, KEGG or MetaCyc, so a group may be only a fragment of its pathway.

reaction | equation | compartment | EC | gene rule | PMID
Acetyl CoA C acyltransferase  decanoyl CoA | Acetyl-CoA + Decanoyl CoA <=> 3-Oxododecanoyl-CoA + CoA | cytosol | 2.3.1.16 | - | -
Acetyl CoA C acyltransferase  dodecanoyl CoA | Acetyl-CoA + Dodecanoyl CoA n C120CoA <=> 3-Oxotetradecanoyl-CoA + CoA | cytosol | - | - | -
Acyl CoA dehydrogenase  decanoyl CoA | NAD+ + Decanoyl CoA <=> Trans-Dec-2-enoyl-CoA + H+ + NADH | cytosol | 1.1.1, 1.3.99.3 | WP_005909295.1 or WP_008701494.1 | -
Acyl CoA dehydrogenase  dodecanoyl CoA | NAD+ + Dodecanoyl CoA n C120CoA <=> H+ + NADH + Trans Dodec 2 enoyl CoA | cytosol | - | WP_005909295.1 or WP_008701494.1 | -
B-ketoacyl synthetase (n-C14:0) | Acetyl-CoA + 17 H+ + 6 Malonyl-CoA + 12 NADPH => 6 CO2 + 7 CoA + 5 H2O + 12 NADP+ + Tetradecanoate (n-C14:0) | cytosol | 2.3.1.41 | WP_005906542.1 and WP_008702435.1 | -

Genes: WP_005909295.1, WP_008701494.1, WP_005906542.1, WP_008702435.1